Novobiocin biosynthesis - Bacillus sp. OxB-1
KEGG pathway baco00401
Organism: Bacillus sp. OxB-1 (Prokaryotes > Bacteria > Bacilli > Bacillus)
Projected from a reference pathway through KEGG orthologs, so not all of it need apply to this organism.
Class: Metabolism > Biosynthesis of other secondary metabolites

Reactions
* L-Tyrosine <=> 3-(4-Hydroxyphenyl)pyruvate. L-Tyrosine + 2-Oxoglutarate <=> 3-(4-Hydroxyphenyl)pyruvate + L-Glutamate (R00734, EC 2.6.1.1, 2.6.1.9). Catalysed by aspartate aminotransferase: OXB_2369; histidinol-phosphate aminotransferase: OXB_2347, OXB_3414.
* Prephenate => 3-(4-Hydroxyphenyl)pyruvate. Prephenate + NAD+ <=> 3-(4-Hydroxyphenyl)pyruvate + CO2 + NADH + H+ (R01728, EC 1.3.1.12). Catalysed by prephenate dehydrogenase: OXB_2348.
